Lactobacillus reuteri strain 482_54 (Tjmoutinho/Lactobacillus), a genome-scale metabolic model of Limosilactobacillus reuteri: subsystems with one or two reactions
The model file names no subsystems; reactions are grouped by the subsystem or pathway that their identifiers have in BiGG, VMH, KEGG or MetaCyc, so a group may be only a fragment of its pathway.

Sphingolipid metabolism
- H2O + LacCer <-> Galactose + Glucocerebroside in the cytosol. beta-D-Galactosyl-1,4-beta-D-glucosylceramide galactohydrolase (EC 3.2.1.23), encoded by 1598_._177_._peg_._32.
- H2O + LacCer <-> beta D-Galactose + Glucocerebroside in the cytosol. beta-D-Galactosyl-1,4-beta-D-glucosylceramide galactohydrolase (EC 3.2.1.23), encoded by 1598_._177_._peg_._32.

Biosynthesis of siderophore group nonribosomal peptides
- H2O + Isochorismate -> Pyruvate + 2,3-Dihydroxy-2,3-dihydrobenzoate in the cytosol. Isochorismate pyruvate-hydrolase (EC 3.3.2.1), encoded by 1598_._177_._peg_._415.

Benzoate degradation
- NADP + (S)-3-Hydroxybutyryl-CoA <-> NADPH + H+ + Acetoacetyl-CoA in the cytosol. (S)-3-Hydroxybutanoyl-CoA:NADP+ oxidoreductase (EC 1.1.1.157), encoded by 1598_._177_._peg_._788 or 1598_._177_._peg_._788.
- H+ + 4-Carboxymuconolactone -> CO2 + 3-oxoadipate-enol-lactone in the cytosol. 4-Carboxymuconolactone carboxy-lyase (EC 4.1.1.44), encoded by 1598_._177_._peg_._1052 or 1598_._177_._peg_._1053.

Limonene and pinene degradation
- H2O + NAD + trans-2-Methyl-5-isopropylhexa-2,5-dienal <-> NADH + 2 H+ + trans-2-Methyl-5-isopropylhexa-2,5-dienoic acid in the cytosol. trans-2-Methyl-5-isopropylhexa-2,5-dienal dehydrogenase (EC 1.2.1.-), encoded by 1598_._177_._peg_._1816.
- H2O + NAD + cis-2-Methyl-5-isopropylhexa-2,5-dienal <-> NADH + 2 H+ + cis-2-Methyl-5-isopropylhexa-2,5-dienoic acid in the cytosol. cis-2-Methyl-5-isopropylhexa-2,5-dienal dehydrogenase (EC 1.2.1.-), encoded by 1598_._177_._peg_._1816.

S-adenosyl-L-methionine cycle I
- S-Ribosylhomocysteine -> Homocysteine + 4-5-dihydroxy-2-3-pentanedione in the cytosol. S-ribosylhomocysteine lyase (EC 4.4.1.21), encoded by 1598_._177_._peg_._969.

Methane metabolism
- ATP + D-fructose-6-phosphate <-> ADP + H+ + D-fructose-1,6-bisphosphate in the cytosol. ATP:D-fructose-6-phosphate 1-phosphotransferase (EC 2.7.1.11), encoded by 1598_._177_._peg_._2230 or 1598_._177_._peg_._687.
- D-fructose-1,6-bisphosphate <-> Glycerone-phosphate + Glyceraldehyde3-phosphate in the cytosol. D-fructose-1,6-bisphosphate D-glyceraldehyde-3-phosphate-lyase (glycerone-phosphate-forming) (EC 4.1.2.13), encoded by 1598_._177_._peg_._2192.

Citrate cycle (TCA cycle)
- ATP + CoA + Citrate <-> ADP + Phosphate + Acetyl-CoA + Oxaloacetate in the cytosol. acetyl-CoA:oxaloacetate C-acetyltransferase [(pro-S)-carboxymethyl-forming, ADP-phosphorylating] (EC 2.3.3.8), encoded by 1598_._177_._peg_._1374 or 1598_._177_._peg_._157 or 1598_._177_._peg_._2329 or 1598_._177_._peg_._237.
- L-Malate <-> H2O + Fumarate in the cytosol. (S)-malate hydro-lyase (fumarate-forming) (EC 4.2.1.2), encoded by 1598_._177_._peg_._276.

(aminomethyl)phosphonate degradation
- H2O + PPi -> 2 Phosphate + H+ in the cytosol. diphosphate phosphohydrolase (EC 3.6.1.1), encoded by 1598_._177_._peg_._1652.

Phosphonate and phosphinate metabolism
- CTP + Ciliatine <-> PPi + H+ + CMPciliatine in the cytosol. CTP:ethanolamine-phosphate cytidylyltransferase (EC 2.7.7.14), encoded by 1598_._177_._peg_._659.

Ascorbate and aldarate metabolism
- D-Mucic acid -> H2O + 5-Dehydro-4-deoxy-D-glucarate in the cytosol. galactarate hydro-lyase (5-dehydro-4-deoxy-D-glucarate-forming) (EC 4.2.1.42), encoded by 1598_._177_._peg_._2290.
- Phosphate + H+ + GDP-L-galactose <-> GDP + L-Galactose 1-phosphate in the cytosol. rxn07493 (EC 2.7.7.-, 2.7.7.69), encoded by 1598_._177_._peg_._1670.

Taurine and hypotaurine metabolism
- ATP + Acetate <-> ADP + Acetylphosphate in the cytosol. ATP:acetate phosphotransferase (EC 2.7.2.1, 2.7.2.15), encoded by 1598_._177_._peg_._1085.
- Phosphate + Acetyl-CoA <-> CoA + Acetylphosphate in the cytosol. acetyl-CoA:phosphate acetyltransferase (EC 2.3.1.8), encoded by 1598_._177_._peg_._955.

Inositol phosphate metabolism
- H2O + Inositol 1-phosphate -> Phosphate + L-Inositol in the cytosol. 1D-myo-Inositol 1-phosphate phosphohydrolase (EC 3.1.3.25), encoded by 1598_._177_._peg_._1596.
- H2O + Inositol 4-phosphate -> Phosphate + L-Inositol in the cytosol. 1D-myo-Inositol 4-phosphate phosphohydrolase (EC 3.1.3.25), encoded by 1598_._177_._peg_._1596.

pyruvate fermentation to opines
- H2O + NAD + beta-Alanopine <-> NADH + Pyruvate + H+ + beta-Alanine in the cytosol. N-(D-1-carboxyethyl)-beta-alanine:NAD+ oxidoreductase (beta-alanine-forming) (EC 1.5.1.26), encoded by 1598_._177_._peg_._1667.

L-proline biosynthesis II (from arginine)
- H2O + 2 H+ + Citrulline <-> CO2 + NH3 + Ornithine in the cytosol. L-Citrulline N5-carbamoyldihydrolase (EC 3.5.1.20), encoded by 1598_._177_._peg_._1905.

Steroid biosynthesis
- S-Adenosyl-L-methionine + Cycloartenol <-> S-Adenosyl-homocysteine + H+ + 24-Methylenecycloartanol in the cytosol. rxn07312 (EC 2.1.1.41), encoded by 1598_._177_._peg_._1668.
- S-Adenosyl-L-methionine + Zymosterol <-> S-Adenosyl-homocysteine + H+ + Fecosterol in the cytosol. S-Adenosyl-L-methionine:zymosterol C-methyltransferase (EC 2.1.1.41), encoded by 1598_._177_._peg_._1668.

fructan biosynthesis
- 2 Sucrose <-> D-Glucose + 1F-beta-D-Fructosylsucrose in the cytosol. sucrose:sucrose 1'-beta-D-fructosyltransferase (EC 2.4.1.99), encoded by 1598_._177_._peg_._1620.

glycerol degradation I
- Glycerol [cytosol] <-> Glycerol [extracellular]. glycerol transport in/out via diffusion reversible, encoded by 1598_._177_._peg_._1325.

citrate lyase activation
- ATP + Dephospho-CoA <-> Adenine + 2'-(5''-triphosphoribosyl)-3'-dephospho-CoA in the cytosol. ATP:3'-dephospho-CoA 5-triphosphoribosyltransferase (EC 2.4.2.52, 2.7.8.25), encoded by 1598_._177_._peg_._885.

Clavulanic acid biosynthesis
- L-Arginine + Glyceraldehyde3-phosphate <-> Phosphate + H+ + L-N2-(2-Carboxyethyl)arginine in the cytosol. rxn03762 (EC 2.5.1.66), encoded by 1598_._177_._peg_._2129 or 1598_._177_._peg_._871.

Carbon fixation in photosynthetic organisms
- Sedoheptulose 1,7-bisphosphate <-> Glycerone-phosphate + D-Erythrose4-phosphate in the cytosol. Sedoheptulose 1,7-bisphosphate D-glyceraldehyde-3-phosphate-lyase (EC 4.1.2.-, 4.1.2.13), encoded by 1598_._177_._peg_._2192.
- Phosphate + D-fructose-6-phosphate -> H2O + Acetylphosphate + D-Erythrose4-phosphate in the cytosol. D-fructose-6-phosphate D-erythrose-4-phosphate-lyase (adding phosphate; acetyl-phosphate-forming) (EC 4.1.2.22), encoded by 1598_._177_._peg_._1332.

Aminobenzoate degradation
- H2O + Benzamide -> NH3 + Benzoate in the cytosol. Acylamide aminohydrolase (EC 3.5.1.4), encoded by 1598_._177_._peg_._503.

acetyl-CoA fermentation to butanoate II
- NADP + 3-Hydroxybutanoyl-CoA <-> NADPH + 2 H+ + Acetoacetyl-CoA in the cytosol. (S)-3-Hydroxybutanoyl-CoA:NADP+ oxidoreductase (EC 1.1.1.157, 1.1.1.36), encoded by 1598_._177_._peg_._788.

Synthesis and degradation of ketone bodies
- H2O + Acetyl-CoA + Acetoacetyl-CoA -> CoA + H+ + HMG-CoA in the cytosol. acetyl-CoA:acetoacetyl-CoA C-acetyltransferase (thioester-hydrolysing, carboxymethyl-forming) (EC 2.3.3.10, 4.1.3.5), encoded by 1598_._177_._peg_._1397.

1,3-propanediol biosynthesis (engineered)
- D-Glucose [extracellular] + H+ [extracellular] <-> D-Glucose [cytosol] + H+ [cytosol]. D-glucose transport in via proton symport, encoded by 1598_._177_._peg_._947.

Ether lipid metabolism
- CMP + 2 H+ + Plasmenylethanolamine <-> CDPethanolamine + 1-Alkenyl-2-acylglycerol in the cytosol. rxn07261 (EC 2.7.8.1), encoded by 1598_._177_._peg_._1786.
- CDPethanolamine + 1-Alkyl-2-acylglycerol <-> CMP + 2 H+ + 1-Alkyl-2-acylglycerophosphoethanolamine in the cytosol. CDPethanolamine:1-alkyl-2-acylglycerol ethanolaminephosphotransferase (EC 2.7.8.1), encoded by 1598_._177_._peg_._1786.

Lipoic acid metabolism
- ATP + Lipoate <-> PPi + Lipoyl-AMP in the cytosol. ATP:lipoate adenylyltransferase (EC 2.7.7.63), encoded by 1598_._177_._peg_._1339.

succinoglycan biosynthesis
- UDP-galactose + Undecaprenylphosphate <-> UMP + alpha-D-Galactosyl-diphosphoundecaprenol in the cytosol. UDP galactose:undecaprenyl-phosphate galactose phosphotransferase (EC 2.7.8.6), encoded by 1598_._177_._peg_._2321 or 1598_._177_._peg_._297.

Polycyclic aromatic hydrocarbon degradation
- H2O + NAD + 1-Hydroxy-2-naphthaldehyde <-> NADH + 2 H+ + 1-Hydroxy-2-naphthoate in the cytosol. rxn03921 (EC 1.2.1.-), encoded by 1598_._177_._peg_._1816.
- H2O + NAD + o-Formylbenzoic acid <-> NADH + 2 H+ + Phthalate in the cytosol. 2-formylbenzoate:NAD+ oxidoreductase (EC 1.2.1.78), encoded by 1598_._177_._peg_._1816.

Lysine degradation
- 2-Oxo-6-aminocaproate -> H2O + H+ + delta1-Piperideine-2-carboxylate in the cytosol. 6-Amino-2-oxohexanoate cyclation, no gene assigned.
- H2O + NADP + Lysopine <-> NADPH + Pyruvate + L-Lysine + H+ in the cytosol. N2-(D-1-carboxylethyl)-L-lysine:NADP+ oxidoreductase (L-lysine-forming) (EC 1.5.1.16), encoded by 1598_._177_._peg_._477 or 1598_._177_._peg_._506.

Chloroalkane and chloroalkene degradation
- NAD + trans-3-Chloro-2-propene-1-ol <-> NADH + H+ + 3-Chloroallyl aldehyde in the cytosol. trans-3-Chloro-2-propene-1-ol:NAD+ oxidoreductase (EC 1.1.1.1), encoded by 1598_._177_._peg_._2059 or 1598_._177_._peg_._272 or 1598_._177_._peg_._528 or 1598_._177_._peg_._966.
- NAD + cis-3-Chloro-2-propene-1-ol <-> NADH + H+ + cis-3-Chloroallyl aldehyde in the cytosol. cis-3-Chloro-2-propene-1-ol:NAD+ oxidoreductase (EC 1.1.1.1), encoded by 1598_._177_._peg_._2059 or 1598_._177_._peg_._272 or 1598_._177_._peg_._528 or 1598_._177_._peg_._966.

Flavone and flavonol biosynthesis
- S-Adenosyl-L-methionine + Apigenin <-> S-Adenosyl-homocysteine + H+ + Acacetin in the cytosol. S-Adenosyl-L-methionine:5,7,4'-trihydroxyflavone 4'-O-methyltransferase (EC 2.1.1.75), encoded by 1598_._177_._peg_._775.

rubber biosynthesis
- Isopentenyldiphosphate + Farnesyldiphosphate -> PPi + H+ + trans,trans,cis-Geranylgeranyl diphosphate in the cytosol. Farnesyl diphosphate:Isopentenyl diphosphate farnesyl cistransferase (EC 2.5.1.-), encoded by 1598_._177_._peg_._1023.

beta-Alanine metabolism
- beta-Alanyl-CoA <-> NH3 + Acrylyl-CoA in the cytosol. beta-alanyl-CoA ammonia-lyase (acryloyl-CoA-forming) (EC 4.3.1.6), encoded by 1598_._177_._peg_._1903.
- L-Aspartate + H+ -> CO2 + beta-Alanine in the cytosol. L-aspartate 1-carboxy-lyase (beta-alanine-forming) (EC 4.1.1.11, 4.1.1.15), encoded by 1598_._177_._peg_._845.

Nitrogen metabolism
- H2O + NADP + Nitrite <-> NADPH + H+ + Nitrate in the cytosol. nitrite:NADP+ oxidoreductase (EC 1.7.1.2, 1.7.1.3), encoded by 1598_._177_._peg_._1232.

Glyoxylate and dicarboxylate metabolism
- NAD + Glycine + Tetrahydrofolate <-> NADH + CO2 + NH3 + 5-10-Methylenetetrahydrofolate in the cytosol. glycine synthase (EC 1.4.4.2, 1.8.1.4, 2.1.2.10), encoded by 1598_._177_._peg_._752.
- H+ + Hydroxypyruvate <-> CO2 + Glycolaldehyde in the cytosol. hydroxypyruvate carboxy-lyase (glycolaldehyde-forming) (EC 4.1.1.40), encoded by 1598_._177_._peg_._1052 or 1598_._177_._peg_._1053.

sophoraflavanone G biosynthesis
- DMAPP + Leachianone G <-> PPi + H+ + Sophoraflavanone G in the cytosol. dimethylallyl-diphosphate:leachianone-G 2''-dimethylallyltransferase (EC 2.5.1.71), encoded by 1598_._177_._peg_._2012.

heterolactic fermentation
- NAD + 6-Phospho-D-gluconate <-> NADH + CO2 + D-Ribulose5-phosphate in the cytosol. rxn11040 (EC 1.1.1.343, 1.1.1.44), encoded by 1598_._177_._peg_._1311.

ATP biosynthesis
- ADP [cytosol] + Phosphate [cytosol] + 4 H+ [extracellular] <-> H2O [cytosol] + ATP [cytosol] + 3 H+ [cytosol]. F(1)-ATPase (EC 3.6.3.14, 7.1.2.2), encoded by 1598_._177_._peg_._874 and 1598_._177_._peg_._875 and 1598_._177_._peg_._876 and 1598_._177_._peg_._877.

D-Alanine metabolism
- L-Alanine <-> D-Alanine in the cytosol. alanine racemase (EC 5.1.1.1), encoded by 1598_._177_._peg_._613 or 1598_._177_._peg_._1618.
- ATP + 2 D-Alanine -> ADP + Phosphate + H+ + Ala-Ala in the cytosol. D-AlanineD-Alanine ligase (ADP-forming) (EC 6.3.2.4), no gene assigned.

Lipopolysaccharide biosynthesis
- CTP + KDO -> PPi + H+ + CMP-KDO in the cytosol. CTP:3-deoxy-D-manno-octulosonate cytidylyltransferase (EC 2.7.7.38), encoded by 1598_._177_._peg_._1022.

superpathway of methylglyoxal degradation
- D-Lactate + Ubiquinone-8 -> Pyruvate + Ubiquinol-8 in the cytosol. D-lactate dehydrogenase (EC 1.1.-.-, 1.1.2.4, 1.1.5.-), encoded by 1598_._177_._peg_._1028 or 1598_._177_._peg_._1326 or 1598_._177_._peg_._1734 or 1598_._177_._peg_._2204.

aerobic respiration I (cytochrome c)
- NADH + H+ + Ubiquinone-8 -> NAD + Ubiquinol-8 in the cytosol. dihydronicotinamide adenine dinucleotide-coenzyme Q reductase (EC 1.6.5.2, 1.6.5.3, 1.6.5.9), encoded by 1598_._177_._peg_._832.

dibenzothiophene desulfurization
- H2O + 2'-Hydroxybiphenyl-2-sulfinate <-> Sulfite + 2-Biphenylol in the cytosol. 2'-hydroxybiphenyl-2-sulfinate sulfohydrolase (EC 3.13.1.3), encoded by 1598_._177_._peg_._1221.

lactose degradation II
- H2O + 3-Ketolactose <-> beta-D-Glucose + 3-Keto-beta-D-galactose in the cytosol. 3-Ketolactose galactohydrolase (EC 3.2.1.23), encoded by 1598_._177_._peg_._32.

Toluene degradation
- NAD + (Hydroxymethylphenyl)succinyl-CoA <-> NADH + H+ + Benzoylsuccinyl-CoA in the cytosol. (3S)-3-Hydroxyacyl-CoA:NAD+ oxidoreductase (EC 1.1.1.35), encoded by 1598_._177_._peg_._788.

Carotenoid biosynthesis
- Violaxanthin <-> Neoxanthin in the cytosol. violaxanthin-neoxanthin isomerase (epoxide-opening) (EC 5.3.99.9), encoded by 1598_._177_._peg_._1627 or 1598_._177_._peg_._749.
- 9'-cis-Neoxanthin <-> 9-cis-Violaxanthin in the cytosol. violaxanthin-neoxanthin isomerase (epoxide-opening) (EC 5.3.99.9), encoded by 1598_._177_._peg_._1627 or 1598_._177_._peg_._749.

Cyanoamino acid metabolism
- (Z)-Phenylacetaldehyde oxime <-> H2O + Benzyl cyanide in the cytosol. (Z)-phenylacetaldehyde-oxime hydro-lyase (EC 4.99.1.7), encoded by 1598_._177_._peg_._613.

Metabolism of xenobiotics by cytochrome P450
- NADH + H+ + Chloral hydrate <-> H2O + NAD + Trichloroethanol in the cytosol. Trichloroethanol:NAD+ oxidoreductase (EC 1.1.1.1), encoded by 1598_._177_._peg_._2059 or 1598_._177_._peg_._272 or 1598_._177_._peg_._528 or 1598_._177_._peg_._966.

Glycosphingolipid biosynthesis - ganglio series
- CMP-N-acetylneuraminate + GM3 <-> CMP + H+ + GD3 in the cytosol. CMP-N-acetylneuraminate:alpha-N-acetylneuraminyl-2,3-beta-D-galactoside alpha-2,8-N-acetylneuraminyltransferase (EC 2.4.99.8), encoded by 1598_._177_._peg_._1269.
- H2O + GM1 <-> Galactose + GM2 in the cytosol. D-Galactosyl-N-acetyl-D-galactosaminyl-(N-acetylneuraminyl)-D- galactosyl-D-glucosylceramide galactohydrolase (EC 3.2.1.23), encoded by 1598_._177_._peg_._32.

L-methionine salvage from L-homocysteine
- Homocysteine + S-Methyl-L-methionine <-> 2 L-Methionine + H+ in the cytosol. S-methylmethionine homocysteine transmethylase (EC 2.1.1.10), encoded by 1598_._177_._peg_._585.

Zeatin biosynthesis
- ATP + DMAPP <-> PPi + H+ + Isopentenyl-ATP in the cytosol. 2-Isopentenyl-diphosphate:ATP delta2-isopentenyltransferase (EC 2.5.1.-, 2.5.1.112), encoded by 1598_._177_._peg_._702.
- ADP + DMAPP <-> PPi + H+ + Isopentenyl-ADP in the cytosol. 2-Isopentenyl-diphosphate:ADP delta2-isopentenyltransferase (EC 2.5.1.-, 2.5.1.112), encoded by 1598_._177_._peg_._702.

L-lysine biosynthesis V
- NADPH + H+ + N2-Acetyl-L-aminoadipyl-delta-phosphate -> NADP + Phosphate + N2-Acetyl-L-aminoadipate semialdehyde in the cytosol. rxn04658 (EC 1.2.1.-), encoded by 1598_._177_._peg_._1816.

Drug metabolism - other enzymes
- PRPP + 5-FU <-> PPi + 5-Fluorouridine monophosphate in the cytosol. 5-fluorouridine monophosphate:diphosphate phospho-alpha-D-ribosyl-transferase (EC 2.4.2.10), encoded by 1598_._177_._peg_._754.
- H2O + H+ + 5'-Deoxy-5-fluorocytidine <-> NH3 + Doxifluridine in the cytosol. 5'-deoxy-5-fluorocytidine aminohydrolase (EC 3.5.4.5), encoded by 1598_._177_._peg_._1266.

Styrene degradation
- H2O + Acrylamide -> NH3 + Acrylate in the cytosol. AMID5 (EC 3.5.1.4), encoded by 1598_._177_._peg_._503.

C5-Branched dibasic acid metabolism
- CO2 + 2-Oxobutyrate <-> H+ + Methyloxaloacetate in the cytosol. methyloxaloacetate carboxy-lyase (2-oxobutanoate-forming) (EC 4.1.1.3), encoded by 1598_._177_._peg_._1473.

Tyrosine metabolism
- NAD + 3,4-Dihydroxyphenylethyleneglycol <-> NADH + H+ + 3,4-Dihydroxymandelaldehyde in the cytosol. 3,4-Dihydroxyphenylethyleneglycol:NAD+ oxidoreductase (EC 1.1.1.1), encoded by 1598_._177_._peg_._2059 or 1598_._177_._peg_._272 or 1598_._177_._peg_._528 or 1598_._177_._peg_._966.

sedoheptulose bisphosphate bypass
- ATP + Sedoheptulose7-phosphate <-> ADP + H+ + Sedoheptulose 1,7-bisphosphate in the cytosol. ATP:Sedoheptulose 7-phosphate 1-phosphotransferase (EC 2.7.1.11), encoded by 1598_._177_._peg_._2230 or 1598_._177_._peg_._687.

pentose phosphate pathway (oxidative branch) I
- NADP + D-glucose-6-phosphate <-> NADPH + H+ + 6-phospho-D-glucono-1-5-lactone in the cytosol. D-glucose-6-phosphate:NADP+ 1-oxidoreductase (EC 1.1.1.363, 1.1.1.49), encoded by 1598_._177_._peg_._1312.

2'-deoxymugineic acid phytosiderophore biosynthesis
- 3 S-Adenosyl-L-methionine <-> 4 H+ + 3 5-Methylthioadenosine + Nicotianamine in the cytosol. S-adenosyl-L-methionine:S-adenosyl-L-methionine 3-amino-3-carboxypropyltransferase (EC 2.5.1.43), encoded by 1598_._177_._peg_._1287.

superpathway of pentose and pentitol degradation
- D-Arabinonate <-> H2O + 2-Dehydro-3-deoxy-D-xylonate in the cytosol. D-Arabinonate hydro-lyase (EC 4.2.1.5), encoded by 1598_._177_._peg_._1177.

poly(ribitol phosphate) wall teichoic acid biosynthesis I (B. subtilis)
- UDP-N-acetyl-D-mannosamine + Undecaprenyl diphospho N-acetyl-glucosamine -> UDP + N-Acetyl-beta-D-mannosaminyl-1,4-N-acetyl-D- glucosaminyldiphosphoundecaprenol in the cytosol. UDP-N-acetyl-D-mannosamine:N-acetyl-beta-D-glucosaminyldiphosphoundecaprenol beta-1,4-N-acetylmannosaminyltransferase (EC 2.4.1.187), no gene assigned.

enterobacterial common antigen biosynthesis
- UDP-N-acetylglucosamine + Undecaprenylphosphate -> UMP + Undecaprenyl diphospho N-acetyl-glucosamine in the cytosol. UDP-N-acetyl-D-glucosamine:undecaprenyl-phosphate N-acetyl-D-glucosamine phosphotransferase (EC 2.7.8.33), no gene assigned.

L-isoleucine degradation I
- NAD + CoA + 3MOP -> NADH + CO2 + 2-Methylbutyryl-CoA in the cytosol. (S)-3-methyl-2-oxopentanoate:NAD+ 2-oxidoreductase (CoA-methylbutanoylating) (EC 1.2.1.-, 1.2.1.25), no gene assigned.